Cardiolipin Biosynthesis CL(13:0/15:0/23:0/a-25:0) (SMP0666728)

Organism: Rattus norvegicus
Category: Metabolite Pathway / Metabolic
Propagated by homology from SMP0226014

Description:
Cardiolipin (CL) is an important component of the inner mitochondrial membrane where it constitutes about 20% of the total lipid composition. It is essential for the optimal function of numerous enzymes that are involved in mitochondrial energy metabolism (Wikipedia). Cardiolipin biosynthesis occurs mainly in the mitochondria, but there also exists an alternative synthesis route for CDP-diacylglycerol that takes place in the endoplasmic reticulum. This second route may supplement this pathway. All membrane-localized enzymes are coloured dark green in the image. First, dihydroxyacetone phosphate (or glycerone phosphate) from glycolysis is used by the cytosolic enzyme glycerol-3-phosphate dehydrogenase [NAD(+)] to synthesize sn-glycerol 3-phosphate. Second, the mitochondrial outer membrane enzyme glycerol-3-phosphate acyltransferase esterifies an acyl-group to the sn-1 position of sn-glycerol 3-phosphate to form 1-acyl-sn-glycerol 3-phosphate (lysophosphatidic acid or LPA). Third, the enzyme 1-acyl-sn-glycerol-3-phosphate acyltransferase converts LPA into phosphatidic acid (PA or 1,2-diacyl-sn-glycerol 3-phosphate) by esterifying an acyl-group to the sn-2 position of the glycerol backbone. PA is then transferred to the inner mitochondrial membrane to continue cardiolipin synthesis. Fourth, magnesium-dependent phosphatidate cytidylyltransferase catalyzes the conversion of PA into CDP-diacylglycerol. Fifth, CDP-diacylglycerol--glycerol-3-phosphate 3-phosphatidyltransferase synthesizes phosphatidylglycerophosphate (PGP). Sixth, phosphatidylglycerophosphatase and protein-tyrosine phosphatase dephosphorylates PGP to form phosphatidylglycerol (PG). Last, cardiolipin synthase catalyzes the synthesis of cardiolipin by transferring a phosphatidyl group from a second CDP-diacylglycerol to PG. It requires a divalent metal cation cofactor.

References:
PMID 15057822, PMID 22673903, PMID 15489334, PMID 15632090